One subsystem of Achromobacter xylosoxidans PCF1_G1418 (cristalzucsd/Achromobacter_xylosoxidans), a genome-scale metabolic model of Achromobacter xylosoxidans: 6 reactions.
The model file names no subsystems; reactions are grouped by the subsystem or pathway that their identifiers have in BiGG, VMH, KEGG or MetaCyc, so a group may be only a fragment of its pathway.

Boundary reactions, cytoplasm, leaves the system: S-Adenosyl-4-methylthio-2-oxobutanoate; 5'-deoxyribose; Oxamate; Aminoacetaldehyde; P-Cresol; (2R,4S)-2-methyl-2,3,3,4-tetrahydroxytetrahydrofuran.

Subsystem: Intracellular demand